Organism: Homo sapiens
Category: Metabolite Pathway / Metabolic

## Summary
A triglyceride (TG, triacylglycerol, TAG, or triacylglyceride) is an ester derived from glycerol and three fatty acids. Triglycerides are the main constituents of body fat in humans and other animals, as well as vegetable fat. They are also present in the blood to enable the bidirectional transference of adipose fat and blood glucose from the liver, and are a major component of human skin oils. (Wikipedia) De novo biosynthesis of triglycerides is also known as the phosphatidic acid pathway, and it is mainly associated with the liver and adipose tissue. All membrane-localized enzymes are coloured dark green in the image. First, dihydroxyacetone phosphate (or glycerone phosphate) from glycolysis is used by the cytosolic enzyme glycerol-3-phosphate dehydrogenase [NAD(+)] to synthesize sn-glycerol 3-phosphate. Second, the mitochondrial outer membrane enzyme glycerol-3-phosphate acyltransferase esterifies an acyl-group to the sn-1 position of sn-glycerol 3-phosphate to form 1-acyl-sn-glycerol 3-phosphate (lysophosphatidic acid or LPA). The next three steps are localized to the endoplasmic reticulum membrane. The enzyme 1-acyl-sn-glycerol-3-phosphate acyltransferase converts LPA into phosphatidic acid (1,2-diacyl-sn-glycerol 3-phosphate) by esterifying an acyl-group to the sn-2 position of the glycerol backbone. Next, magnesium-dependent phosphatidate phosphatase catalyzes the conversion of phosphatidic acid into diacylglycerol. Last, the enzyme diacylglycerol O-acyltransferase synthesizes triacylglycerol from diacylglycerol and a fatty acyl-CoA.

## Proteins
Glycerol-3-phosphate acyltransferase 1, mitochondrial (GPAM, Q9HCL2); Glycerol-3-phosphate dehydrogenase [NAD(+)], cytoplasmic (GPD1, P21695); 1-acyl-sn-glycerol-3-phosphate acyltransferase alpha (AGPAT1, Q99943); Diacylglycerol O-acyltransferase 1 (DGAT1, O75907); Phosphatidate phosphatase LPIN1 (LPIN1, Q14693)

## Metabolites
Coenzyme A; DG(18:0/18:1(11Z)/0:0); Dihydroxyacetone phosphate; Glycerol 3-phosphate; Hydrogen Ion; LPA(18:0/0:0); NAD; NADH; PA(18:0/18:1(11Z)); Palmitoleyl-CoA; Phosphate; Stearoyl-CoA; TG(18:0/18:1(11Z)/16:1(9Z)); Water; cis-Vaccenoyl-CoA

## Steps
1. NADH + Dihydroxyacetone phosphate + Hydrogen Ion => NAD + Glycerol 3-phosphate; enzyme: Glycerol-3-phosphate dehydrogenase [NAD(+)], cytoplasmic (GPD1)
2. Stearoyl-CoA + Glycerol 3-phosphate => Coenzyme A + LPA(18:0/0:0); enzyme: Glycerol-3-phosphate acyltransferase 1, mitochondrial (GPAM)
3. LPA(18:0/0:0) + cis-Vaccenoyl-CoA => Coenzyme A + PA(18:0/18:1(11Z)); enzyme: 1-acyl-sn-glycerol-3-phosphate acyltransferase alpha (AGPAT1)
4. Water + PA(18:0/18:1(11Z)) => DG(18:0/18:1(11Z)/0:0) + Phosphate; enzyme: Phosphatidate phosphatase LPIN1 (LPIN1)
5. DG(18:0/18:1(11Z)/0:0) + Palmitoleyl-CoA => Coenzyme A + TG(18:0/18:1(11Z)/16:1(9Z)); enzyme: Diacylglycerol O-acyltransferase 1 (DGAT1)

## Linked pathways
Glycolysis via Dihydroxyacetone phosphate

## References
PMID 18238778, PMID 21873652, PMID 16214399, PMID 8944226, PMID 24549054, PMID 7772607, PMID 14702039, PMID 17974005

Pathway: De Novo Triacylglycerol Biosynthesis TG(18:0/18:1(11Z)/16:1(9Z)) (SMP0018448, PW019323)